Purine metabolism in Granulibacter bethesdensis CGDNIH1
Subsystem of KBase model GCF_000014285.1, a genome-scale metabolic model of Granulibacter bethesdensis CGDNIH1. It holds 40 reactions and 36 genes.
The model file names no subsystems; reactions are grouped by the subsystem or pathway that their identifiers have in BiGG, VMH, KEGG or MetaCyc, so a group may be only a fragment of its pathway.

reaction | equation | compartment | EC | gene rule | PMID
guanosine-3',5'-bis(diphosphate) 3'-diphosphohydrolase | H2O + Guanosine 3',5'-bis(diphosphate) -> PPi + GDP | cytosol | 3.1.7.2 | GBCGDNIH1_RS05070 | -
ATP:AMP phosphotransferase | ATP + AMP + H+ <-> 2 ADP | cytosol | 2.7.4.3 | GBCGDNIH1_RS02935 | -
1-(5-Phospho-D-ribosyl)-5-amino-4-imidazolecarboxylate carboxy-lyase | H+ + 5'-Phosphoribosyl-4-carboxy-5-aminoimidazole -> CO2 + AIR | cytosol | 4.1.1.21 | (GBCGDNIH1_RS06970 and GBCGDNIH1_RS06975) or GBCGDNIH1_RS06975 or GBCGDNIH1_RS06970 | -
2-(Formamido)-N1-(5-phosphoribosyl)acetamidine cyclo-ligase (ADP-forming) | ATP + 5'-Phosphoribosylformylglycinamidine <-> ADP + Phosphate + H+ + AIR | cytosol | 6.3.3.1 | GBCGDNIH1_RS10300 | -
rxn04457 | 5-Hydroxy-2-oxo-4-ureido-2,5-dihydro-1H-imidazole-5-carboxylate -> CO2 + (R)-Allantoin | cytosol | - | - | -
Adenosine ribohydrolase | H2O + Adenosine <-> D-Ribose + Adenine | cytosol | 3.2.2.1, 3.2.2.7, 3.2.2.8 | GBCGDNIH1_RS06855 | -
Xanthosine ribohydrolase | H2O + Xanthosine <-> D-Ribose + XAN | cytosol | 3.2.2.1, 3.2.2.8 | GBCGDNIH1_RS06855 | -
Inosine ribohydrolase | H2O + Inosine <-> D-Ribose + HYXN | cytosol | 3.2.2.1, 3.2.2.2, 3.2.2.8 | GBCGDNIH1_RS06855 | -
Guanosine ribohydrolase | H2O + Guanosine <-> D-Ribose + Guanine | cytosol | 3.2.2.1, 3.2.2.8 | GBCGDNIH1_RS06855 | -
GMP:diphosphate 5-phospho-alpha-D-ribosyltransferase | PRPP + Guanine -> PPi + H+ + GMP | cytosol | 2.4.2.22, 2.4.2.7, 2.4.2.8 | GBCGDNIH1_RS05720 | -
ATP:GMP phosphotransferase | ATP + H+ + GMP <-> ADP + GDP | cytosol | 2.7.4.8 | GBCGDNIH1_RS11125 | -
Guanine aminohydrolase | H2O + H+ + Guanine -> NH3 + XAN | cytosol | 3.5.4.3 | GBCGDNIH1_RS03405 | -
XMP:pyrophosphate phosphoribosyltransferase | PRPP + XAN -> PPi + H+ + XMP | cytosol | 2.4.2.22, 2.4.2.8 | GBCGDNIH1_RS05720 | -
IMP:NAD+ oxidoreductase | H2O + NAD + IMP <-> NADH + H+ + XMP | cytosol | 1.1.1.205 | GBCGDNIH1_RS05885 | -
Xanthosine-5'-phosphate:L-glutamine amido-ligase (AMP-forming) | H2O + ATP + L-Glutamine + XMP -> PPi + AMP + L-Glutamate + 3 H+ + GMP | cytosol | 6.3.5.2 | - | -
AMP:diphosphate phospho-D-ribosyltransferase | PRPP + Adenine -> PPi + AMP + H+ | cytosol | 2.4.2.7, 2.4.2.8 | GBCGDNIH1_RS01730 | -
5-phosphoribosylamine:diphosphate phospho-alpha-D-ribosyltransferase (glutamate-amidating) | H2O + L-Glutamine + PRPP -> PPi + L-Glutamate + H+ + 5-Phosphoribosylamine | cytosol | 2.4.2.14 | GBCGDNIH1_RS02415 | -
5-Phospho-D-ribosylamine:glycine ligase (ADP-forming) | ATP + Glycine + 5-Phosphoribosylamine -> ADP + Phosphate + H+ + GAR | cytosol | 6.3.4.13 | GBCGDNIH1_RS11585 | -
10-Formyltetrahydrofolate:5'-phosphoribosylglycinamide formyltransferase | 10-Formyltetrahydrofolate + GAR <-> H+ + Tetrahydrofolate + N-Formyl-GAR | cytosol | 2.1.2.2 | GBCGDNIH1_RS10305 | -
10-Formyltetrahydrofolate:5'-phosphoribosyl-5-amino-4-imidazolecarboxamide formyltransferase | 10-Formyltetrahydrofolate + AICAR <-> Tetrahydrofolate + FAICAR | cytosol | 2.1.2.3 | GBCGDNIH1_RS08325 | -
IMP 1,2-hydrolase (decyclizing) | H2O + IMP <-> FAICAR | cytosol | 2.1.2.3, 3.5.4.10 | GBCGDNIH1_RS08325 | -
5'-Phosphoribosylformylglycinamide:L-glutamine amido-ligase (ADP-forming) | H2O + ATP + L-Glutamine + N-Formyl-GAR -> ADP + Phosphate + L-Glutamate + H+ + 5'-Phosphoribosylformylglycinamidine | cytosol | 6.3.5.3 | GBCGDNIH1_RS08445 and GBCGDNIH1_RS08435 and GBCGDNIH1_RS08450 | -
ATP:GDP phosphotransferase | ATP + GDP <-> ADP + GTP | cytosol | 2.7.4.6 | GBCGDNIH1_RS10310 | -
IMP:L-aspartate ligase (GDP-forming) | GTP + L-Aspartate + IMP -> Phosphate + GDP + 2 H+ + Adenylosuccinate | cytosol | 6.3.4.4 | GBCGDNIH1_RS04335 | -
N6-(1,2-dicarboxyethyl)AMP AMP-lyase (fumarate-forming) | Adenylosuccinate <-> AMP + Fumarate | cytosol | 4.3.2.2 | GBCGDNIH1_RS08380 | -
1-(5'-Phosphoribosyl)-5-amino-4-(N-succinocarboxamide)-imidazole AMP-lyase | SAICAR <-> H+ + Fumarate + AICAR | cytosol | 4.3.2.2 | GBCGDNIH1_RS08380 | -
ATP:(d)GMP phosphotransferase | ATP + H+ + dGMP <-> ADP + dGDP | cytosol | 2.7.4.12, 2.7.4.8 | GBCGDNIH1_RS11125 | -
ATP:dGDP phosphotransferase | ATP + dGDP <-> ADP + dGTP | cytosol | 2.7.4.6 | GBCGDNIH1_RS10310 | -
1-(5-Phosphoribosyl)-5-amino-4-carboxyimidazole:L-aspartate ligase (ADP-forming) | ATP + L-Aspartate + 5'-Phosphoribosyl-4-carboxy-5-aminoimidazole -> ADP + Phosphate + H+ + SAICAR | cytosol | 6.3.2.6 | GBCGDNIH1_RS08430 | -
ATP:IDP phosphotransferase | ATP + IDP <-> ADP + ITP | cytosol | 2.7.4.6 | GBCGDNIH1_RS10310 | -
ADPribose ribophosphohydrolase | H2O + ADPribose -> AMP + 2 H+ + ribose-5-phosphate | cytosol | 3.6.1.-, 3.6.1.13, 3.6.1.21 | GBCGDNIH1_RS06175 | -
2'-Deoxyadenosine 5'-diphosphate:oxidized-thioredoxin 2'-oxidoreductase | ADP + trdrd -> H2O + dADP + trdox | cytosol | 1.17.4.1 | GBCGDNIH1_RS04540 or GBCGDNIH1_RS04535 | -
ATP:dAMP phosphotransferase | ATP + H+ + dAMP <-> ADP + dADP | cytosol | 2.7.4.11, 2.7.4.3 | GBCGDNIH1_RS02935 | -
ATP:dADP phosphotransferase | ATP + dADP <-> ADP + dATP | cytosol | 2.7.4.6 | GBCGDNIH1_RS10310 | -
ATP:sulfate adenylyltransferase | ATP + Sulfate <-> PPi + APS | cytosol | 2.7.7.4 | GBCGDNIH1_RS09340 or GBCGDNIH1_RS10905 | -
ATP:adenylylsulfate 3'-phosphotransferase | ATP + APS <-> ADP + 3-phosphoadenylylsulfate + H+ | cytosol | 2.7.1.25 | GBCGDNIH1_RS10905 | -
ATP:GTP 3'-diphosphotransferase | ATP + GTP <-> AMP + 2 H+ + Guanosine 5'-triphosphate,3'-diphosphate | cytosol | 2.7.6.5 | GBCGDNIH1_RS05070 | -
ATP diphosphate-lyase (cyclizing; 3',5'-cyclic-AMP-forming) | ATP -> PPi + H+ + cAMP | cytosol | 4.6.1.1 | (GBCGDNIH1_RS07250 and GBCGDNIH1_RS04595) or (GBCGDNIH1_RS07250 and GBCGDNIH1_RS04595) | -
Urea amidohydrolase | H2O + 2 H+ + Urea -> CO2 + 2 NH3 | cytosol | 3.5.1.5 | (GBCGDNIH1_RS10925 and GBCGDNIH1_RS10920 and GBCGDNIH1_RS10915) or (GBCGDNIH1_RS10930 and GBCGDNIH1_RS10935 and GBCGDNIH1_RS10910 and GBCGDNIH1_RS10940) | -
2'-Deoxyguanosine 5'-diphosphate:oxidized-thioredoxin 2'-oxidoreductase | GDP + trdrd -> H2O + dGDP + trdox | cytosol | 1.17.4.1 | GBCGDNIH1_RS04540 or GBCGDNIH1_RS04535 | -

Genes: GBCGDNIH1_RS08380, GBCGDNIH1_RS10905, GBCGDNIH1_RS05070, GBCGDNIH1_RS02935, GBCGDNIH1_RS06970, GBCGDNIH1_RS06975, GBCGDNIH1_RS06855, GBCGDNIH1_RS01730, GBCGDNIH1_RS02415, GBCGDNIH1_RS10310, GBCGDNIH1_RS04335, GBCGDNIH1_RS11125, GBCGDNIH1_RS05720, GBCGDNIH1_RS08430, GBCGDNIH1_RS08325, GBCGDNIH1_RS06175, GBCGDNIH1_RS11585, GBCGDNIH1_RS04540, GBCGDNIH1_RS04535, GBCGDNIH1_RS09340, GBCGDNIH1_RS07250, GBCGDNIH1_RS04595, GBCGDNIH1_RS10925, GBCGDNIH1_RS10920, GBCGDNIH1_RS10915, GBCGDNIH1_RS10930, GBCGDNIH1_RS10935, GBCGDNIH1_RS10910, GBCGDNIH1_RS10940, GBCGDNIH1_RS10300, GBCGDNIH1_RS05885, GBCGDNIH1_RS08445, GBCGDNIH1_RS08435, GBCGDNIH1_RS08450, GBCGDNIH1_RS03405, GBCGDNIH1_RS10305